beta-Alanine metabolism in Staphylococcus pettenkoferi
Subsystem of 170573.5 (emmamglass/ProbioticsAndWomensHealth), a genome-scale metabolic model of Staphylococcus pettenkoferi. It holds 5 reactions and 9 genes.
The model file names no subsystems; reactions are grouped by the subsystem or pathway that their identifiers have in BiGG, VMH, KEGG or MetaCyc, so a group may be only a fragment of its pathway.
Identifiers like spet:CEP67_04025 are KEGG genes, often of other species, which seem to stand in for this genome's matching genes.

1. 3-aminopropanal:NAD+ oxidoreductase (rxn31895_c), EC 1.2.1.-, 1.2.1.19, 1.2.1.3
   3-Aminopropanal + H2O + NAD <-> NADH + 2 H+ + beta-Alanine  (cytosol)
   Genes: spet:CEP67_04025 or spet:CEP67_11725 or sld:T261_0279 or spet:CEP67_04635

2. Pantoate:Beta-Alanine Ligase (Amp-Forming) (rxn35352_c), EC 6.3.2.1
   beta-Alanine + Pantoate + ATP -> PAN + PPi + AMP + 2 H+  (cytosol)
   Genes: spet:CEP67_07540

3. 3-Aminopropanoate:2-oxoglutarate aminotransferase (rxn28267_c), EC 2.6.1.19, 2.6.1.55
   2-Oxoglutarate + beta-Alanine <-> 3-Oxopropanoate + L-Glutamate  (cytosol)
   Genes: ssp:SSP0353 or sha:SH0459

4. L-Aspartate 1-Carboxy-Lyase (Beta-Alanine-Forming) (rxn00346_c), EC 4.1.1.11, 4.1.1.15
   L-Aspartate + H+ -> beta-Alanine + CO2  (cytosol)
   Genes: spet:CEP67_08955

5. 3-Hydroxypropionyl-CoA hydro-lyase (rxn32064_c), EC 4.2.1.116, 4.2.1.17
   3-Hydroxypropanoyl-CoA <-> Acrylyl-CoA + H2O  (cytosol)
   Genes: dex:HWD60_13890

Genes: spet:CEP67_07540, ssp:SSP0353, sha:SH0459, spet:CEP67_04025, spet:CEP67_11725, sld:T261_0279, spet:CEP67_04635, spet:CEP67_08955, dex:HWD60_13890